Genome-scale model of Yarrowia lipolytica W29 (yhong075-sketch/iyali26_gem): Fatty acid metabolism
Organism: Yarrowia lipolytica
32 reactions and 13 genes.

- acetyl-CoA + (R)-carnitine <-> coenzyme A + O-acetylcarnitine in the cytoplasm. carnitine O-acetyltransferase (EC 2.3.1.7), encoded by YALI1_F28064g.
- coenzyme A + O-acetylcarnitine <-> acetyl-CoA + (R)-carnitine in the mitochondria. carnitine O-acetyltransferase (EC 2.3.1.7), encoded by YALI1_B13948g.
- 8 NAD + 8 coenzyme A + 6 oxygen + 8 H2O + octadec-9-ynoyl-CoA -> 8 H+_p+1 + 8 NADH + 9 acetyl-CoA + 6 hydrogen peroxide in the peroxisome. fatty acid oxidation (C18:2) (EC 1.1.1.n12, 1.3.3.6, 2.3.1.16, 4.2.1.119), encoded by YALI1_C32886g or COBRAProtein99 or COBRAProtein305 or YALI1_E32603g or COBRAProtein307 or (COBRAProtein308 and YALI1_E22238g and YALI1_E18441g and YALI1_F29301g).
- (R)-3-hydroxytetradecanoyl-CoA + NAD <-> 3-oxotetradecanoyl-CoA + H+_p+1 + NADH in the peroxisome. 3-hydroxyacyl-CoA dehydrogenase (3-oxotetradecanoyl-CoA) (EC 1.1.1.n12, 4.2.1.119), encoded by YALI1_E18441g.
- 3-oxotetradecanoyl-CoA + coenzyme A -> acetyl-CoA + lauroyl-CoA in the peroxisome. acetyl-CoA C-acyltransferase (lauroyl-CoA) (EC 2.3.1.16), encoded by YALI1_E22238g.
- acetyl-CoA + (R)-carnitine <-> coenzyme A + O-acetylcarnitine in the peroxisome. carnitine O-acetyltransferase (EC 2.3.1.7), encoded by YALI1_B13948g.
- lauroyl-CoA + H2O -> coenzyme A + laurate in the peroxisome. peroxisomal acyl-CoA thioesterase (EC 3.1.2.2, 3.1.2.-), encoded by YALI1_F19697g.
- coenzyme A + 3-oxopalmitoyl-CoA + 4 H+_p+1 -> acetyl-CoA + myristoyl-CoA in the peroxisome. acetyl-CoA C-acyltransferase (myristoyl-CoA) (EC 2.3.1.16), encoded by YALI1_E22238g.
- myristoyl-CoA + H2O -> coenzyme A + myristate in the peroxisome. peroxisomal acyl-CoA thioesterase (EC 3.1.2.2, 3.1.2.-), encoded by YALI1_F19697g.
- trans-dec-2-enoyl-CoA + H2O + 4 H+_p+1 -> (R)-3-hydroxydecanoyl-CoA in the peroxisome. 2-enoyl-CoA hydratase (3-hydroxydecanoyl-CoA) (EC 4.2.1.17, 1.1.1.n12, 4.2.1.119), encoded by YALI1_E18441g.
- NAD + (R)-3-hydroxydecanoyl-CoA <-> NADH + 3-oxodecanoyl-CoA in the peroxisome. 3-hydroxyacyl-CoA dehydrogenase (3-oxodecanoyl-CoA) (EC 1.1.1.n12, 4.2.1.119), encoded by YALI1_E18441g.
- coenzyme A + 3-oxodecanoyl-CoA -> acetyl-CoA + octanoyl-CoA in the peroxisome. acetyl-CoA C-acyltransferase (octanoyl-CoA) (EC 2.3.1.16), encoded by YALI1_E22238g.
- octanoyl-CoA + H2O -> coenzyme A + octanoate in the peroxisome. peroxisomal acyl-CoA thioesterase (EC 3.1.2.2, 3.1.2.-), encoded by YALI1_F19697g.
- trans-dodec-2-enoyl-CoA + H2O + 4 H+_p+1 -> (R)-3-hydroxylauroyl-CoA in the peroxisome. 2-enoyl-CoA hydratase (3-hydroxydodecanoyl-CoA) (EC 4.2.1.17, 1.1.1.n12, 4.2.1.119), encoded by YALI1_E18441g.
- NAD + (R)-3-hydroxylauroyl-CoA <-> NADH + 3-oxolauroyl-CoA in the peroxisome. 3-hydroxyacyl-CoA dehydrogenase (3-oxododecanoyl-CoA) (EC 1.1.1.n12, 4.2.1.119), encoded by YALI1_E18441g.
- coenzyme A + 3-oxolauroyl-CoA -> acetyl-CoA + decanoyl-CoA in the peroxisome. acetyl-CoA C-acyltransferase (decanoyl-CoA) (EC 2.3.1.16), encoded by YALI1_E22238g.
- decanoyl-CoA + H2O -> coenzyme A + decanoate in the peroxisome. peroxisomal acyl-CoA thioesterase (EC 3.1.2.2, 3.1.2.-), encoded by YALI1_F19697g.
- NAD + (R)-3-hydroxypalmitoyl-CoA <-> H+_p+1 + NADH + 3-oxopalmitoyl-CoA in the peroxisome. 3-hydroxyacyl-CoA dehydrogenase (3-oxohexadecanoyl-CoA) (EC 1.1.1.n12, 4.2.1.119), encoded by YALI1_E18441g.
- NAD + (R)-3-hydroxyoctadecanoyl-CoA <-> H+_p+1 + NADH + 3-oxooctadecanoyl-CoA in the peroxisome. 3-hydroxyacyl-CoA dehydrogenase (3-oxooctadecanoyl-CoA) (EC 1.1.1.n12, 4.2.1.119), encoded by YALI1_E18441g.
- coenzyme A + ATP + butyrate + H+_p+1 -> AMP + diphosphate + butanoyl-CoA in the peroxisome. fatty-acid--CoA ligase (butyrate) (EC 6.2.1.3), encoded by YALI1_E19172g.
- H2O + butanoyl-CoA -> H+_p+1 + coenzyme A + butyrate in the peroxisome. peroxisomal acyl-CoA thioesterase (4:0) (EC 3.1.2.2), encoded by YALI1_F19697g.
- coenzyme A + ATP + hexanoate + H+_p+1 -> AMP + diphosphate + hexanoyl-CoA in the peroxisome. acyl-CoA synthetase (hexanoate), encoded by YALI1_E19172g.
- H2O + hexanoyl-CoA -> H+_p+1 + coenzyme A + hexanoate in the peroxisome. peroxisomal acyl-CoA thioesterase (6:0) (EC 3.1.2.2), encoded by YALI1_F19697g.
- palmitoyl-CoA + H2O -> coenzyme A + palmitate in the peroxisome. peroxisomal acyl-CoA thioesterase (EC 3.1.2.2, 3.1.2.-), encoded by YALI1_F19697g.
- stearoyl-CoA + H2O -> coenzyme A + stearate in the peroxisome. peroxisomal acyl-CoA thioesterase (EC 3.1.2.2, 3.1.2.-), encoded by YALI1_F19697g.
- H2O + palmitoleoyl-CoA -> coenzyme A + palmitoleate in the peroxisome. peroxisomal acyl-CoA thioesterase (16:1) (EC 3.1.2.2), encoded by YALI1_F19697g.
- H2O + oleoyl-CoA -> coenzyme A + oleate in the peroxisome. peroxisomal acyl-CoA thioesterase (18:1) (EC 3.1.2.2), encoded by YALI1_F19697g.
- trans-tetradec-2-enoyl-CoA + H2O -> (R)-3-hydroxytetradecanoyl-CoA in the peroxisome. 2-enoyl-CoA hydratase (3-hydroxytetradecanoyl-CoA) (EC 4.2.1.17, 1.1.1.n12, 4.2.1.119), encoded by YALI1_E18441g.
- hexadec-2-enoyl-CoA + H2O -> (R)-3-hydroxypalmitoyl-CoA in the peroxisome. 2-enoyl-CoA hydratase (3-hydroxyhexadecanoyl-CoA) (EC 4.2.1.17, 1.1.1.n12, 4.2.1.119), encoded by YALI1_E18441g.
- trans-octadec-2-enoyl-CoA + H2O -> (R)-3-hydroxyoctadecanoyl-CoA in the peroxisome. 2-enoyl-CoA hydratase (3-hydroxyoctadecanoyl-CoA) (EC 4.2.1.17, 1.1.1.n12, 4.2.1.119), encoded by YALI1_E18441g.
- trans-hexacos-2-enoyl-CoA + H2O -> (R)-3-hydroxyhexacosanoyl-CoA in the peroxisome. 2-enoyl-CoA hydratase (3-hydroxyhexacosanoyl-CoA) (EC 4.2.1.17, 1.1.1.n12, 4.2.1.119), encoded by YALI1_E18441g.
- H2O + linoleoyl-CoA -> coenzyme A + linoleate in the peroxisome. peroxisomal acyl-CoA thioesterase (18:2) (EC 3.1.2.2), encoded by YALI1_F19697g.